A KEGG organism pathway
Organism: Xenorhabdus stockiae (Prokaryotes > Bacteria > Enterobacteria > Xenorhabdus)
The steps and any description are KEGG's general ones. This genome's genes are matched to them by orthology.
Only part of this genome's gene assignments is listed here. (part 1 of 6)

Reaction sequence 1:
1) Acetyl-[acyl-carrier protein] + Malonyl-[acyl-carrier protein] <=> Acetoacetyl-[acp]. Acetyl-[acyl-carrier protein] + Malonyl-[acyl-carrier protein] <=> Acetoacetyl-[acp] + CO2 + Acyl-carrier protein (R04355, EC 2.3.1.41). Catalysed by 3-oxoacyl-[acyl-carrier-protein] synthase I: AB0856_000531, fabB (AB0856_001295).
2) Acetoacetyl-[acp] <=> (3R)-3-Hydroxybutanoyl-[acyl-carrier protein]. (3R)-3-Hydroxybutanoyl-[acyl-carrier protein] + NADP+ <=> Acetoacetyl-[acp] + NADPH + H+ (R04533, EC 1.1.1.100). Catalysed by 3-oxoacyl-[acyl-carrier protein] reductase: fabG (AB0856_002581).
3) (3R)-3-Hydroxybutanoyl-[acyl-carrier protein] <=> But-2-enoyl-[acyl-carrier protein]. (3R)-3-Hydroxybutanoyl-[acyl-carrier protein] <=> But-2-enoyl-[acyl-carrier protein] + H2O (R04428, EC 4.2.1.59). Catalysed by 3-hydroxyacyl-[acyl-carrier protein] dehydratase / trans-2-decenoyl-[acyl-carrier protein] isomerase: fabA (AB0856_001452).
4) But-2-enoyl-[acyl-carrier protein] <=> Butyryl-[acp]. Butyryl-[acp] + NAD+ <=> But-2-enoyl-[acyl-carrier protein] + NADH + H+ (R04429, EC 1.3.1.9). Catalysed by enoyl-[acyl-carrier protein] reductase I: fabI (AB0856_002269). Alternatively: Butyryl-[acp] + NADP+ <=> But-2-enoyl-[acyl-carrier protein] + NADPH + H+ (R04430, EC 1.3.1.10). Catalysed by enoyl-[acyl-carrier protein] reductase I: fabI.
5) Butyryl-[acp] + Malonyl-[acyl-carrier protein] <=> 3-Oxohexanoyl-[acp]. Butyryl-[acp] + Malonyl-[acyl-carrier protein] <=> 3-Oxohexanoyl-[acp] + CO2 + Acyl-carrier protein (R04952, EC 2.3.1.41). Catalysed by 3-oxoacyl-[acyl-carrier-protein] synthase I: AB0856_000531, fabB.
6) 3-Oxohexanoyl-[acp] <=> (3R)-3-Hydroxyhexanoyl-[acyl-carrier protein]. (3R)-3-Hydroxyhexanoyl-[acyl-carrier protein] + NADP+ <=> 3-Oxohexanoyl-[acp] + NADPH + H+ (R04953, EC 1.1.1.100). Catalysed by 3-oxoacyl-[acyl-carrier protein] reductase: fabG.
7) (3R)-3-Hydroxyhexanoyl-[acyl-carrier protein] <=> trans-Hex-2-enoyl-[acp]. (3R)-3-Hydroxyhexanoyl-[acyl-carrier protein] <=> trans-Hex-2-enoyl-[acp] + H2O (R04954, EC 4.2.1.59). Catalysed by 3-hydroxyacyl-[acyl-carrier protein] dehydratase / trans-2-decenoyl-[acyl-carrier protein] isomerase: fabA.
8) trans-Hex-2-enoyl-[acp] <=> Hexanoyl-[acp]. Hexanoyl-[acp] + NAD+ <=> trans-Hex-2-enoyl-[acp] + NADH + H+ (R04955, EC 1.3.1.9). Catalysed by enoyl-[acyl-carrier protein] reductase I: fabI. Alternatively: Hexanoyl-[acp] + NADP+ <=> trans-Hex-2-enoyl-[acp] + NADPH + H+ (R04956, EC 1.3.1.10). Catalysed by enoyl-[acyl-carrier protein] reductase I: fabI.
9) Hexanoyl-[acp] + Malonyl-[acyl-carrier protein] <=> 3-Oxooctanoyl-[acp]. Hexanoyl-[acp] + Malonyl-[acyl-carrier protein] <=> 3-Oxooctanoyl-[acp] + CO2 + Acyl-carrier protein (R04957, EC 2.3.1.41). Catalysed by 3-oxoacyl-[acyl-carrier-protein] synthase I: AB0856_000531, fabB.
10) 3-Oxooctanoyl-[acp] <=> (3R)-3-Hydroxyoctanoyl-[acyl-carrier protein]. (3R)-3-Hydroxyoctanoyl-[acyl-carrier protein] + NADP+ <=> 3-Oxooctanoyl-[acp] + NADPH + H+ (R04536, EC 1.1.1.100). Catalysed by 3-oxoacyl-[acyl-carrier protein] reductase: fabG.
11) (3R)-3-Hydroxyoctanoyl-[acyl-carrier protein] <=> trans-Oct-2-enoyl-[acp]. (3R)-3-Hydroxyoctanoyl-[acyl-carrier protein] <=> trans-Oct-2-enoyl-[acp] + H2O (R04537, EC 4.2.1.59). Catalysed by 3-hydroxyacyl-[acyl-carrier protein] dehydratase / trans-2-decenoyl-[acyl-carrier protein] isomerase: fabA.
12) trans-Oct-2-enoyl-[acp] <=> Octanoyl-[acp]. Octanoyl-[acp] + NAD+ <=> trans-Oct-2-enoyl-[acp] + NADH + H+ (R04958, EC 1.3.1.9). Catalysed by enoyl-[acyl-carrier protein] reductase I: fabI. Alternatively: Octanoyl-[acp] + NADP+ <=> trans-Oct-2-enoyl-[acp] + NADPH + H+ (R04959, EC 1.3.1.10). Catalysed by enoyl-[acyl-carrier protein] reductase I: fabI.
13) Octanoyl-[acp] + Malonyl-[acyl-carrier protein] <=> 3-Oxodecanoyl-[acp]. Octanoyl-[acp] + Malonyl-[acyl-carrier protein] <=> 3-Oxodecanoyl-[acp] + CO2 + Acyl-carrier protein (R04960, EC 2.3.1.41). Catalysed by 3-oxoacyl-[acyl-carrier-protein] synthase I: AB0856_000531, fabB.
14) 3-Oxodecanoyl-[acp] <=> (3R)-3-Hydroxydecanoyl-[acyl-carrier protein]. (3R)-3-Hydroxydecanoyl-[acyl-carrier protein] + NADP+ <=> 3-Oxodecanoyl-[acp] + NADPH (R04534, EC 1.1.1.100). Catalysed by 3-oxoacyl-[acyl-carrier protein] reductase: fabG.
15) (3R)-3-Hydroxydecanoyl-[acyl-carrier protein] <=> trans-Dec-2-enoyl-[acp]. (3R)-3-Hydroxydecanoyl-[acyl-carrier protein] <=> trans-Dec-2-enoyl-[acp] + H2O (R04535, EC 4.2.1.59). Catalysed by 3-hydroxyacyl-[acyl-carrier protein] dehydratase / trans-2-decenoyl-[acyl-carrier protein] isomerase: fabA.
16) trans-Dec-2-enoyl-[acp] <=> Decanoyl-[acp]. Decanoyl-[acp] + NAD+ <=> trans-Dec-2-enoyl-[acp] + NADH + H+ (R04961, EC 1.3.1.9). Catalysed by enoyl-[acyl-carrier protein] reductase I: fabI. Alternatively: Decanoyl-[acp] + NADP+ <=> trans-Dec-2-enoyl-[acp] + NADPH + H+ (R04962, EC 1.3.1.10). Catalysed by enoyl-[acyl-carrier protein] reductase I: fabI.
17) Decanoyl-[acp] + Malonyl-[acyl-carrier protein] <=> 3-Oxododecanoyl-[acp]. Decanoyl-[acp] + Malonyl-[acyl-carrier protein] <=> 3-Oxododecanoyl-[acp] + CO2 + Acyl-carrier protein (R04963, EC 2.3.1.41). Catalysed by 3-oxoacyl-[acyl-carrier-protein] synthase I: AB0856_000531, fabB.
18) 3-Oxododecanoyl-[acp] <=> (3R)-3-Hydroxydodecanoyl-[acyl-carrier protein]. (3R)-3-Hydroxydodecanoyl-[acyl-carrier protein] + NADP+ <=> 3-Oxododecanoyl-[acp] + NADPH + H+ (R04964, EC 1.1.1.100). Catalysed by 3-oxoacyl-[acyl-carrier protein] reductase: fabG.
19) (3R)-3-Hydroxydodecanoyl-[acyl-carrier protein] <=> trans-Dodec-2-enoyl-[acp]. (3R)-3-Hydroxydodecanoyl-[acyl-carrier protein] <=> trans-Dodec-2-enoyl-[acp] + H2O (R04965, EC 4.2.1.59). Catalysed by 3-hydroxyacyl-[acyl-carrier protein] dehydratase / trans-2-decenoyl-[acyl-carrier protein] isomerase: fabA.
20) trans-Dodec-2-enoyl-[acp] <=> Dodecanoyl-[acyl-carrier protein]. Dodecanoyl-[acyl-carrier protein] + NAD+ <=> trans-Dodec-2-enoyl-[acp] + NADH + H+ (R04724, EC 1.3.1.9). Catalysed by enoyl-[acyl-carrier protein] reductase I: fabI. Alternatively: Dodecanoyl-[acyl-carrier protein] + NADP+ <=> trans-Dodec-2-enoyl-[acp] + NADPH + H+ (R04725, EC 1.3.1.10). Catalysed by enoyl-[acyl-carrier protein] reductase I: fabI.
21) Dodecanoyl-[acyl-carrier protein] + Malonyl-[acyl-carrier protein] <=> 3-Oxotetradecanoyl-[acp]. Dodecanoyl-[acyl-carrier protein] + Malonyl-[acyl-carrier protein] <=> 3-Oxotetradecanoyl-[acp] + CO2 + Acyl-carrier protein (R04726, EC 2.3.1.41). Catalysed by 3-oxoacyl-[acyl-carrier-protein] synthase I: AB0856_000531, fabB.
22) 3-Oxotetradecanoyl-[acp] <=> (3R)-3-Hydroxytetradecanoyl-[acyl-carrier protein]. (3R)-3-Hydroxytetradecanoyl-[acyl-carrier protein] + NADP+ <=> 3-Oxotetradecanoyl-[acp] + NADPH + H+ (R04566, EC 1.1.1.100). Catalysed by 3-oxoacyl-[acyl-carrier protein] reductase: fabG.
23) (3R)-3-Hydroxytetradecanoyl-[acyl-carrier protein] <=> trans-Tetradec-2-enoyl-[acp]. (3R)-3-Hydroxytetradecanoyl-[acyl-carrier protein] <=> trans-Tetradec-2-enoyl-[acp] + H2O (R04568, EC 4.2.1.59). Catalysed by 3-hydroxyacyl-[acyl-carrier protein] dehydratase / trans-2-decenoyl-[acyl-carrier protein] isomerase: fabA.
24) trans-Tetradec-2-enoyl-[acp] <=> Tetradecanoyl-[acp]. Tetradecanoyl-[acp] + NAD+ <=> trans-Tetradec-2-enoyl-[acp] + NADH + H+ (R04966, EC 1.3.1.9). Catalysed by enoyl-[acyl-carrier protein] reductase I: fabI. Alternatively: Tetradecanoyl-[acp] + NADP+ <=> trans-Tetradec-2-enoyl-[acp] + NADPH + H+ (R04967, EC 1.3.1.10). Catalysed by enoyl-[acyl-carrier protein] reductase I: fabI.
25) Tetradecanoyl-[acp] + Malonyl-[acyl-carrier protein] <=> 3-Oxohexadecanoyl-[acp]. Tetradecanoyl-[acp] + Malonyl-[acyl-carrier protein] <=> 3-Oxohexadecanoyl-[acp] + CO2 + Acyl-carrier protein (R04968, EC 2.3.1.41). Catalysed by 3-oxoacyl-[acyl-carrier-protein] synthase I: AB0856_000531, fabB.
26) 3-Oxohexadecanoyl-[acp] <=> (3R)-3-Hydroxypalmitoyl-[acyl-carrier protein]. (3R)-3-Hydroxypalmitoyl-[acyl-carrier protein] + NADP+ <=> 3-Oxohexadecanoyl-[acp] + NADPH + H+ (R04543, EC 1.1.1.100). Catalysed by 3-oxoacyl-[acyl-carrier protein] reductase: fabG.
27) (3R)-3-Hydroxypalmitoyl-[acyl-carrier protein] <=> trans-Hexadec-2-enoyl-[acp]. (3R)-3-Hydroxypalmitoyl-[acyl-carrier protein] <=> trans-Hexadec-2-enoyl-[acp] + H2O (R04544, EC 4.2.1.59). Catalysed by 3-hydroxyacyl-[acyl-carrier protein] dehydratase / trans-2-decenoyl-[acyl-carrier protein] isomerase: fabA.
28) trans-Hexadec-2-enoyl-[acp] <=> Hexadecanoyl-[acp]. Hexadecanoyl-[acp] + NAD+ <=> trans-Hexadec-2-enoyl-[acp] + NADH + H+ (R04969, EC 1.3.1.9). Catalysed by enoyl-[acyl-carrier protein] reductase I: fabI. Alternatively: Hexadecanoyl-[acp] + NADP+ <=> trans-Hexadec-2-enoyl-[acp] + NADPH + H+ (R04970, EC 1.3.1.10). Catalysed by enoyl-[acyl-carrier protein] reductase I: fabI.

Reaction sequence 2 (genes listed for only part of it):
1) Palmitoyl-CoA <=> trans-Hexadec-2-enoyl-CoA. Palmitoyl-CoA + FAD <=> trans-Hexadec-2-enoyl-CoA + FADH2 (R01279, EC 1.3.99.-). Catalysed by acyl-CoA dehydrogenase: fadE (AB0856_003062).
2) trans-Hexadec-2-enoyl-CoA <=> (S)-3-Hydroxyhexadecanoyl-CoA. (S)-3-Hydroxyhexadecanoyl-CoA <=> trans-Hexadec-2-enoyl-CoA + H2O (R04738, EC 4.2.1.17). Catalysed by 3-hydroxyacyl-CoA dehydrogenase / enoyl-CoA hydratase / 3-hydroxybutyryl-CoA epimerase: fadJ (AB0856_001278); 3-hydroxyacyl-CoA dehydrogenase / enoyl-CoA hydratase / 3-hydroxybutyryl-CoA epimerase / enoyl-CoA isomerase: fadB (AB0856_000773).
3) (S)-3-Hydroxyhexadecanoyl-CoA <=> 3-Oxopalmitoyl-CoA. (S)-3-Hydroxyhexadecanoyl-CoA + NAD+ <=> 3-Oxopalmitoyl-CoA + NADH + H+ (R04737, EC 1.1.1.35). Catalysed by 3-hydroxyacyl-CoA dehydrogenase / enoyl-CoA hydratase / 3-hydroxybutyryl-CoA epimerase: fadJ; 3-hydroxyacyl-CoA dehydrogenase / enoyl-CoA hydratase / 3-hydroxybutyryl-CoA epimerase / enoyl-CoA isomerase: fadB.
4) 3-Oxopalmitoyl-CoA <=> Tetradecanoyl-CoA + Acetyl-CoA. Tetradecanoyl-CoA + Acetyl-CoA <=> CoA + 3-Oxopalmitoyl-CoA (R03991, EC 2.3.1.16). Catalysed by acetyl-CoA acyltransferase: fadA (AB0856_000772), fadI (AB0856_001277).
5) Tetradecanoyl-CoA <=> trans-Tetradec-2-enoyl-CoA. Tetradecanoyl-CoA + FAD <=> trans-Tetradec-2-enoyl-CoA + FADH2 (R03990, EC 1.3.99.-). Catalysed by acyl-CoA dehydrogenase: fadE.
6) trans-Tetradec-2-enoyl-CoA <=> (S)-3-Hydroxytetradecanoyl-CoA. (S)-3-Hydroxytetradecanoyl-CoA <=> trans-Tetradec-2-enoyl-CoA + H2O (R04740, EC 4.2.1.17). Catalysed by 3-hydroxyacyl-CoA dehydrogenase / enoyl-CoA hydratase / 3-hydroxybutyryl-CoA epimerase: fadJ; 3-hydroxyacyl-CoA dehydrogenase / enoyl-CoA hydratase / 3-hydroxybutyryl-CoA epimerase / enoyl-CoA isomerase: fadB.
7) (S)-3-Hydroxytetradecanoyl-CoA <=> 3-Oxotetradecanoyl-CoA. (S)-3-Hydroxytetradecanoyl-CoA + NAD+ <=> 3-Oxotetradecanoyl-CoA + NADH (R04739, EC 1.1.1.35). Catalysed by 3-hydroxyacyl-CoA dehydrogenase / enoyl-CoA hydratase / 3-hydroxybutyryl-CoA epimerase: fadJ; 3-hydroxyacyl-CoA dehydrogenase / enoyl-CoA hydratase / 3-hydroxybutyryl-CoA epimerase / enoyl-CoA isomerase: fadB.
8) 3-Oxotetradecanoyl-CoA <=> Lauroyl-CoA + Acetyl-CoA. Lauroyl-CoA + Acetyl-CoA <=> CoA + 3-Oxotetradecanoyl-CoA (R03858, EC 2.3.1.16). Catalysed by acetyl-CoA acyltransferase: fadA, fadI.
9) Lauroyl-CoA <=> 2-trans-Dodecenoyl-CoA. Lauroyl-CoA + FAD <=> 2-trans-Dodecenoyl-CoA + FADH2 (R03857, EC 1.3.99.-). Catalysed by acyl-CoA dehydrogenase: fadE.
10) 2-trans-Dodecenoyl-CoA <=> (S)-3-Hydroxydodecanoyl-CoA. (S)-3-Hydroxydodecanoyl-CoA <=> 2-trans-Dodecenoyl-CoA + H2O (R04170, EC 4.2.1.17). Catalysed by 3-hydroxyacyl-CoA dehydrogenase / enoyl-CoA hydratase / 3-hydroxybutyryl-CoA epimerase: fadJ; 3-hydroxyacyl-CoA dehydrogenase / enoyl-CoA hydratase / 3-hydroxybutyryl-CoA epimerase / enoyl-CoA isomerase: fadB.
11) (S)-3-Hydroxydodecanoyl-CoA <=> 3-Oxododecanoyl-CoA. (S)-3-Hydroxydodecanoyl-CoA + NAD+ <=> 3-Oxododecanoyl-CoA + NADH + H+ (R04741, EC 1.1.1.35). Catalysed by 3-hydroxyacyl-CoA dehydrogenase / enoyl-CoA hydratase / 3-hydroxybutyryl-CoA epimerase: fadJ; 3-hydroxyacyl-CoA dehydrogenase / enoyl-CoA hydratase / 3-hydroxybutyryl-CoA epimerase / enoyl-CoA isomerase: fadB.
12) 3-Oxododecanoyl-CoA <=> Decanoyl-CoA + Acetyl-CoA. Decanoyl-CoA + Acetyl-CoA <=> CoA + 3-Oxododecanoyl-CoA (R04742, EC 2.3.1.16). Catalysed by acetyl-CoA acyltransferase: fadA, fadI.
13) Decanoyl-CoA <=> trans-Dec-2-enoyl-CoA. Decanoyl-CoA + FAD <=> trans-Dec-2-enoyl-CoA + FADH2 (R04754, EC 1.3.99.-). Catalysed by acyl-CoA dehydrogenase: fadE.
14) trans-Dec-2-enoyl-CoA <=> (S)-Hydroxydecanoyl-CoA. (S)-Hydroxydecanoyl-CoA <=> trans-Dec-2-enoyl-CoA + H2O (R04744, EC 4.2.1.17). Catalysed by 3-hydroxyacyl-CoA dehydrogenase / enoyl-CoA hydratase / 3-hydroxybutyryl-CoA epimerase: fadJ; 3-hydroxyacyl-CoA dehydrogenase / enoyl-CoA hydratase / 3-hydroxybutyryl-CoA epimerase / enoyl-CoA isomerase: fadB.
15) (S)-Hydroxydecanoyl-CoA <=> 3-Oxodecanoyl-CoA. Reaction R04743.
16) 3-Oxodecanoyl-CoA <=> Octanoyl-CoA + Acetyl-CoA. Octanoyl-CoA + Acetyl-CoA <=> CoA + 3-Oxodecanoyl-CoA (R03778, EC 2.3.1.16). Catalysed by acetyl-CoA acyltransferase: fadA, fadI.
17) Octanoyl-CoA <=> trans-Oct-2-enoyl-CoA. Octanoyl-CoA + FAD <=> trans-Oct-2-enoyl-CoA + FADH2 (R03777, EC 1.3.99.-). Catalysed by acyl-CoA dehydrogenase: fadE.
18) trans-Oct-2-enoyl-CoA <=> (S)-3-Hydroxyoctanoyl-CoA. (S)-3-Hydroxyoctanoyl-CoA <=> trans-Oct-2-enoyl-CoA + H2O (R04746, EC 4.2.1.17). Catalysed by 3-hydroxyacyl-CoA dehydrogenase / enoyl-CoA hydratase / 3-hydroxybutyryl-CoA epimerase: fadJ; 3-hydroxyacyl-CoA dehydrogenase / enoyl-CoA hydratase / 3-hydroxybutyryl-CoA epimerase / enoyl-CoA isomerase: fadB.
19) (S)-3-Hydroxyoctanoyl-CoA <=> 3-Oxooctanoyl-CoA. (S)-3-Hydroxyoctanoyl-CoA + NAD+ <=> 3-Oxooctanoyl-CoA + NADH + H+ (R04745, EC 1.1.1.35). Catalysed by 3-hydroxyacyl-CoA dehydrogenase / enoyl-CoA hydratase / 3-hydroxybutyryl-CoA epimerase: fadJ; 3-hydroxyacyl-CoA dehydrogenase / enoyl-CoA hydratase / 3-hydroxybutyryl-CoA epimerase / enoyl-CoA isomerase: fadB.
20) 3-Oxooctanoyl-CoA <=> Hexanoyl-CoA + Acetyl-CoA. Hexanoyl-CoA + Acetyl-CoA <=> CoA + 3-Oxooctanoyl-CoA (R04747, EC 2.3.1.16). Catalysed by acetyl-CoA acyltransferase: fadA, fadI.
21) Hexanoyl-CoA <=> trans-Hex-2-enoyl-CoA. Hexanoyl-CoA + FAD <=> trans-Hex-2-enoyl-CoA + FADH2 (R04751, EC 1.3.99.-). Catalysed by acyl-CoA dehydrogenase: fadE.
22) trans-Hex-2-enoyl-CoA <=> (S)-Hydroxyhexanoyl-CoA. (S)-Hydroxyhexanoyl-CoA <=> trans-Hex-2-enoyl-CoA + H2O (R04749, EC 4.2.1.17). Catalysed by 3-hydroxyacyl-CoA dehydrogenase / enoyl-CoA hydratase / 3-hydroxybutyryl-CoA epimerase: fadJ; 3-hydroxyacyl-CoA dehydrogenase / enoyl-CoA hydratase / 3-hydroxybutyryl-CoA epimerase / enoyl-CoA isomerase: fadB.
23) (S)-Hydroxyhexanoyl-CoA <=> 3-Oxohexanoyl-CoA. (S)-Hydroxyhexanoyl-CoA + NAD+ <=> 3-Oxohexanoyl-CoA + NADH + H+ (R04748, EC 1.1.1.35). Catalysed by 3-hydroxyacyl-CoA dehydrogenase / enoyl-CoA hydratase / 3-hydroxybutyryl-CoA epimerase: fadJ; 3-hydroxyacyl-CoA dehydrogenase / enoyl-CoA hydratase / 3-hydroxybutyryl-CoA epimerase / enoyl-CoA isomerase: fadB.
24) 3-Oxohexanoyl-CoA <=> Butanoyl-CoA + Acetyl-CoA. Acetyl-CoA + Butanoyl-CoA <=> CoA + 3-Oxohexanoyl-CoA (R01177, EC 2.3.1.16). Catalysed by acetyl-CoA acyltransferase: fadA, fadI.
25) Butanoyl-CoA <=> Crotonoyl-CoA. Butanoyl-CoA + FAD <=> FADH2 + Crotonoyl-CoA (R01175, EC 1.3.99.-). Catalysed by acyl-CoA dehydrogenase: fadE.
26) Crotonoyl-CoA <=> (S)-3-Hydroxybutanoyl-CoA. (S)-3-Hydroxybutanoyl-CoA <=> Crotonoyl-CoA + H2O (R03026, EC 4.2.1.17). Catalysed by 3-hydroxyacyl-CoA dehydrogenase / enoyl-CoA hydratase / 3-hydroxybutyryl-CoA epimerase: fadJ; 3-hydroxyacyl-CoA dehydrogenase / enoyl-CoA hydratase / 3-hydroxybutyryl-CoA epimerase / enoyl-CoA isomerase: fadB.
27) (S)-3-Hydroxybutanoyl-CoA <=> Acetoacetyl-CoA. (S)-3-Hydroxybutanoyl-CoA + NAD+ <=> Acetoacetyl-CoA + NADH + H+ (R01975, EC 1.1.1.35). Catalysed by 3-hydroxyacyl-CoA dehydrogenase / enoyl-CoA hydratase / 3-hydroxybutyryl-CoA epimerase: fadJ; 3-hydroxyacyl-CoA dehydrogenase / enoyl-CoA hydratase / 3-hydroxybutyryl-CoA epimerase / enoyl-CoA isomerase: fadB.
28) Acetoacetyl-CoA <=> Acetyl-CoA. 2 Acetyl-CoA <=> CoA + Acetoacetyl-CoA (R00238, EC 2.3.1.16). Catalysed by acetyl-CoA acyltransferase: fadA, fadI.

Reaction sequence 3:
1) Acetyl-CoA + Oxaloacetate <=> Citrate. Citrate + CoA <=> Acetyl-CoA + H2O + Oxaloacetate (R00351, EC 2.3.3.5). Catalysed by 2-methylcitrate synthase: prpC (AB0856_001109).
2) Citrate <=> Isocitrate. Citrate <=> cis-Aconitate + H2O (R01325, EC 4.2.1.3). Catalysed by aconitate hydratase 2 / 2-methylisocitrate dehydratase: acnB (AB0856_000998). Then: Isocitrate <=> cis-Aconitate + H2O (R01900, EC 4.2.1.3). Catalysed by aconitate hydratase 2 / 2-methylisocitrate dehydratase: acnB. Alternatively: Citrate <=> Isocitrate (R01324, EC 4.2.1.3). Catalysed by aconitate hydratase 2 / 2-methylisocitrate dehydratase: acnB.
3) Isocitrate <=> 2-Oxoglutarate. Isocitrate + NADP+ <=> Oxalosuccinate + NADPH + H+ (R01899, EC 1.1.1.42). Catalysed by isocitrate dehydrogenase: icd (AB0856_002555). Then: Oxalosuccinate <=> 2-Oxoglutarate + CO2 (R00268, EC 1.1.1.42). Catalysed by isocitrate dehydrogenase: icd. Alternatively: Isocitrate + NADP+ <=> 2-Oxoglutarate + CO2 + NADPH + H+ (R00267, EC 1.1.1.42). Catalysed by isocitrate dehydrogenase: icd.
4) 2-Oxoglutarate + Enzyme N6-(lipoyl)lysine => [Dihydrolipoyllysine-residue succinyltransferase] S-succinyldihydrolipoyllysine. 2-Oxoglutarate + Thiamin diphosphate <=> 3-Carboxy-1-hydroxypropyl-ThPP + CO2 (R00621, EC 1.2.4.2). Catalysed by 2-oxoglutarate dehydrogenase E1 component: sucA (AB0856_002863). Then: 3-Carboxy-1-hydroxypropyl-ThPP + Enzyme N6-(lipoyl)lysine <=> [Dihydrolipoyllysine-residue succinyltransferase] S-succinyldihydrolipoyllysine + Thiamin diphosphate (R03316, EC 1.2.4.2). Catalysed by 2-oxoglutarate dehydrogenase E1 component: sucA. Alternatively: 2-Oxoglutarate + Enzyme N6-(lipoyl)lysine <=> [Dihydrolipoyllysine-residue succinyltransferase] S-succinyldihydrolipoyllysine + CO2 (R01700, EC 1.2.4.2). Catalysed by 2-oxoglutarate dehydrogenase E1 component: sucA.
5) [Dihydrolipoyllysine-residue succinyltransferase] S-succinyldihydrolipoyllysine => Succinyl-CoA + Enzyme N6-(dihydrolipoyl)lysine. Succinyl-CoA + Enzyme N6-(dihydrolipoyl)lysine <=> CoA + [Dihydrolipoyllysine-residue succinyltransferase] S-succinyldihydrolipoyllysine (R02570, EC 2.3.1.61). Catalysed by 2-oxoglutarate dehydrogenase E2 component (dihydrolipoamide succinyltransferase): odhB (AB0856_002862).
6) Enzyme N6-(dihydrolipoyl)lysine <=> Enzyme N6-(lipoyl)lysine. Enzyme N6-(dihydrolipoyl)lysine + NAD+ <=> Enzyme N6-(lipoyl)lysine + NADH + H+ (R07618, EC 1.8.1.4). Catalysed by dihydrolipoyl dehydrogenase: lpdA (AB0856_000997).
7) Succinyl-CoA <=> Succinate. ATP + Succinate + CoA <=> ADP + Orthophosphate + Succinyl-CoA (R00405, EC 6.2.1.5). Catalysed by succinyl-CoA synthetase alpha subunit: sucD (AB0856_002860); succinyl-CoA synthetase beta subunit: sucC (AB0856_002861).
8) Succinate <=> Fumarate. Quinone + Succinate <=> Hydroquinone + Fumarate (R02164, EC 1.3.5.1). Catalysed by succinate dehydrogenase flavoprotein subunit: sdhA (AB0856_002865); succinate dehydrogenase membrane anchor subunit: sdhD (AB0856_002866); succinate dehydrogenase flavoprotein subunit: frdA (AB0856_000412); succinate dehydrogenase iron-sulfur subunit: AB0856_000411; succinate dehydrogenase subunit C: frdC (AB0856_000410); succinate dehydrogenase subunit D: frdD (AB0856_000409).
9) Fumarate <=> (S)-Malate. (S)-Malate <=> Fumarate + H2O (R01082, EC 4.2.1.2). Catalysed by fumarate hydratase, class II: fumC (AB0856_002116).
10) (S)-Malate <=> Oxaloacetate. (S)-Malate + NAD+ <=> Oxaloacetate + NADH + H+ (R00342, EC 1.1.1.37). Catalysed by malate dehydrogenase: mdh (AB0856_003668).

Reaction sequence 4 (genes listed for only part of it):
1) L-Glutamate <=> L-Glutamyl-tRNA(Glu). tRNA(Glu) + L-Glutamate + ATP <=> L-Glutamyl-tRNA(Glu) + Diphosphate + AMP (R05578, EC 6.1.1.17). Catalysed by glutamyl-tRNA synthetase: gltX (AB0856_001258).
2) L-Glutamyl-tRNA(Glu) <=> (S)-4-Amino-5-oxopentanoate. L-Glutamyl-tRNA(Glu) + NADPH + H+ <=> (S)-4-Amino-5-oxopentanoate + tRNA(Glu) + NADP+ (R04109, EC 1.2.1.70). Catalysed by glutamyl-tRNA reductase: hemA (AB0856_001833).
3) (S)-4-Amino-5-oxopentanoate <=> 5-Aminolevulinate. Reaction R02272.
4) 5-Aminolevulinate <=> Porphobilinogen. 2 5-Aminolevulinate <=> Porphobilinogen + 2 H2O (R00036, EC 4.2.1.24). Catalysed by porphobilinogen synthase: hemB (AB0856_003369).
5) Porphobilinogen <=> Hydroxymethylbilane. 4 Porphobilinogen + H2O <=> Hydroxymethylbilane + 4 Ammonia (R00084, EC 2.5.1.61). Catalysed by hydroxymethylbilane synthase: hemC (AB0856_003742).
6) Hydroxymethylbilane <=> Uroporphyrinogen III. Hydroxymethylbilane <=> Uroporphyrinogen III + H2O (R03165, EC 4.2.1.75). Catalysed by uroporphyrinogen-III synthase: hemD (AB0856_003743).
7) Uroporphyrinogen III <=> Coproporphyrinogen III. Uroporphyrinogen III <=> Coproporphyrinogen III + 4 CO2 (R03197, EC 4.1.1.37). Catalysed by uroporphyrinogen decarboxylase: hemE (AB0856_000390).
8) Coproporphyrinogen III <=> Protoporphyrinogen IX. Coproporphyrinogen III + Oxygen <=> Protoporphyrinogen IX + 2 CO2 + 2 H2O (R03220, EC 1.3.3.3). Catalysed by coproporphyrinogen III oxidase: hemF (AB0856_001236). Alternatively: Coproporphyrinogen III + 2 S-Adenosyl-L-methionine <=> Protoporphyrinogen IX + 2 CO2 + 2 L-Methionine + 2 5'-Deoxyadenosine (R06895, EC 1.3.98.3). Catalysed by oxygen-independent coproporphyrinogen III oxidase: hemN (AB0856_000191).
9) Protoporphyrinogen IX <=> Protoporphyrin. Protoporphyrinogen IX + 3 Quinone <=> Protoporphyrin + 3 Hydroquinone (R09489, EC 1.3.5.3). Catalysed by menaquinone-dependent protoporphyrinogen oxidase: hemG (AB0856_000777).
10) Protoporphyrin <=> Heme. Protoporphyrin + Fe2+ <=> Heme + 2 H+ (R00310, EC 4.98.1.1). Catalysed by protoporphyrin/coproporphyrin ferrochelatase: hemH (AB0856_003320).

Reaction sequence 5 (genes listed for only part of it):
1) Pyruvate <=> (S)-2-Acetolactate. (S)-2-Acetolactate + CO2 <=> 2 Pyruvate (R00226, EC 2.2.1.6). Catalysed by acetolactate synthase I/III small subunit: ilvN (AB0856_003181); acetolactate synthase II small subunit: ilvM (AB0856_003774).
2) (S)-2-Acetolactate <=> 3-Hydroxy-3-methyl-2-oxobutanoic acid (R05071, EC 1.1.1.86). Catalysed by ketol-acid reductoisomerase: ilvC (AB0856_003769).
3) 3-Hydroxy-3-methyl-2-oxobutanoic acid => (R)-2,3-Dihydroxy-3-methylbutanoate. (R)-2,3-Dihydroxy-3-methylbutanoate + NADP+ <=> 3-Hydroxy-3-methyl-2-oxobutanoic acid + NADPH + H+ (R04440, EC 1.1.1.86). Catalysed by ketol-acid reductoisomerase: ilvC.
* Alternative to steps 2-3: (S)-2-Acetolactate => (R)-2,3-Dihydroxy-3-methylbutanoate. (R)-2,3-Dihydroxy-3-methylbutanoate + NADP+ <=> (S)-2-Acetolactate + NADPH + H+ (R04439, EC 1.1.1.86). Catalysed by ketol-acid reductoisomerase: ilvC.
4) (R)-2,3-Dihydroxy-3-methylbutanoate <=> 3-Methyl-2-oxobutanoic acid. (R)-2,3-Dihydroxy-3-methylbutanoate <=> 3-Methyl-2-oxobutanoic acid + H2O (R04441, EC 4.2.1.9). Catalysed by dihydroxy-acid dehydratase: ilvD (AB0856_003772).
5) 3-Methyl-2-oxobutanoic acid <=> L-Valine. Reaction R01214.
6) New starting compound: 2-Oxobutanoate <=> (S)-2-Aceto-2-hydroxybutanoate. Pyruvate + 2-Oxobutanoate <=> (S)-2-Aceto-2-hydroxybutanoate + CO2 (R08648, EC 2.2.1.6). Catalysed by acetolactate synthase I/III small subunit: ilvN; acetolactate synthase II small subunit: ilvM.
7) (S)-2-Aceto-2-hydroxybutanoate <=> (R)-3-Hydroxy-3-methyl-2-oxopentanoate (R05069, EC 1.1.1.86). Catalysed by ketol-acid reductoisomerase: ilvC.
8) (R)-3-Hydroxy-3-methyl-2-oxopentanoate => (R)-2,3-Dihydroxy-3-methylpentanoate. (R)-2,3-Dihydroxy-3-methylpentanoate + NADP+ <=> (R)-3-Hydroxy-3-methyl-2-oxopentanoate + NADPH + H+ (R05068, EC 1.1.1.86). Catalysed by ketol-acid reductoisomerase: ilvC.
9) (R)-2,3-Dihydroxy-3-methylpentanoate <=> (S)-3-Methyl-2-oxopentanoic acid. (R)-2,3-Dihydroxy-3-methylpentanoate <=> (S)-3-Methyl-2-oxopentanoic acid + H2O (R05070, EC 4.2.1.9). Catalysed by dihydroxy-acid dehydratase: ilvD.
10) (S)-3-Methyl-2-oxopentanoic acid <=> L-Isoleucine. Reaction R02199.

Reaction sequence 6 (genes listed for only part of it):
1) 5-Phospho-alpha-D-ribose 1-diphosphate <=> 1-(5-Phospho-D-ribosyl)-ATP. 1-(5-Phospho-D-ribosyl)-ATP + Diphosphate <=> ATP + 5-Phospho-alpha-D-ribose 1-diphosphate (R01071, EC 2.4.2.17). Catalysed by ATP phosphoribosyltransferase: hisG (AB0856_002742).
2) 1-(5-Phospho-D-ribosyl)-ATP <=> Phosphoribosyl-AMP. 1-(5-Phospho-D-ribosyl)-ATP + H2O <=> Phosphoribosyl-AMP + Diphosphate (R04035, EC 3.6.1.31). Catalysed by phosphoribosyl-AMP cyclohydrolase / phosphoribosyl-ATP pyrophosphohydrolase: hisIE (AB0856_002749).
3) Phosphoribosyl-AMP <=> 5-(5-Phospho-D-ribosylaminoformimino)-1-(5-phosphoribosyl)-imidazole-4-carboxamide. Phosphoribosyl-AMP + H2O <=> 5-(5-Phospho-D-ribosylaminoformimino)-1-(5-phosphoribosyl)-imidazole-4-carboxamide (R04037, EC 3.5.4.19). Catalysed by phosphoribosyl-AMP cyclohydrolase / phosphoribosyl-ATP pyrophosphohydrolase: hisIE.
4) 5-(5-Phospho-D-ribosylaminoformimino)-1-(5-phosphoribosyl)-imidazole-4-carboxamide <=> N-(5'-Phospho-D-1'-ribulosylformimino)-5-amino-1-(5''-phospho-D-ribosyl)-4-imidazolecarboxamide. Reaction R04640.
5) N-(5'-Phospho-D-1'-ribulosylformimino)-5-amino-1-(5''-phospho-D-ribosyl)-4-imidazolecarboxamide <=> D-erythro-1-(Imidazol-4-yl)glycerol 3-phosphate. N-(5'-Phospho-D-1'-ribulosylformimino)-5-amino-1-(5''-phospho-D-ribosyl)-4-imidazolecarboxamide + L-Glutamine <=> D-erythro-1-(Imidazol-4-yl)glycerol 3-phosphate + 1-(5'-Phosphoribosyl)-5-amino-4-imidazolecarboxamide + L-Glutamate (R04558, EC 4.3.2.10). Catalysed by imidazole glycerol-phosphate synthase subunit HisF: hisF (AB0856_002748); imidazole glycerol-phosphate synthase subunit HisH: hisH (AB0856_002746).
6) D-erythro-1-(Imidazol-4-yl)glycerol 3-phosphate <=> 3-(Imidazol-4-yl)-2-oxopropyl phosphate. D-erythro-1-(Imidazol-4-yl)glycerol 3-phosphate <=> 3-(Imidazol-4-yl)-2-oxopropyl phosphate + H2O (R03457, EC 4.2.1.19). Catalysed by imidazoleglycerol-phosphate dehydratase / histidinol-phosphatase: hisB (AB0856_002745).
7) 3-(Imidazol-4-yl)-2-oxopropyl phosphate <=> L-Histidinol phosphate. L-Histidinol phosphate + 2-Oxoglutarate <=> 3-(Imidazol-4-yl)-2-oxopropyl phosphate + L-Glutamate (R03243, EC 2.6.1.9). Catalysed by histidinol-phosphate aminotransferase: hisC (AB0856_002744).
8) L-Histidinol phosphate <=> L-Histidinol. L-Histidinol phosphate + H2O <=> L-Histidinol + Orthophosphate (R03013, EC 3.1.3.15). Catalysed by imidazoleglycerol-phosphate dehydratase / histidinol-phosphatase: hisB.
9) L-Histidinol <=> L-Histidinal. L-Histidinol + NAD+ <=> L-Histidinal + NADH + H+ (R03012, EC 1.1.1.23). Catalysed by histidinol dehydrogenase: hisD (AB0856_002743).
10) L-Histidinal <=> L-Histidine. L-Histidinal + H2O + NAD+ <=> L-Histidine + NADH + H+ (R01163, EC 1.1.1.23). Catalysed by histidinol dehydrogenase: hisD.

Reaction sequence 7 (genes listed for only part of it):
1) 5-Phospho-alpha-D-ribose 1-diphosphate + L-Glutamine <=> 5-Phosphoribosylamine. 5-Phosphoribosylamine + Diphosphate + L-Glutamate <=> L-Glutamine + 5-Phospho-alpha-D-ribose 1-diphosphate + H2O (R01072, EC 2.4.2.14). Catalysed by amidophosphoribosyltransferase: purF (AB0856_001309).
2) 5-Phosphoribosylamine <=> 5'-Phosphoribosylglycinamide. Reaction R04144.
3) 5'-Phosphoribosylglycinamide <=> 5'-Phosphoribosyl-N-formylglycinamide. 10-Formyltetrahydrofolate + 5'-Phosphoribosylglycinamide <=> Tetrahydrofolate + 5'-Phosphoribosyl-N-formylglycinamide (R04325, EC 2.1.2.2). Catalysed by phosphoribosylglycinamide formyltransferase 1: purN (AB0856_002499).
4) 5'-Phosphoribosyl-N-formylglycinamide <=> 2-(Formamido)-N1-(5'-phosphoribosyl)acetamidine. ATP + 5'-Phosphoribosyl-N-formylglycinamide + L-Glutamine + H2O <=> ADP + Orthophosphate + 2-(Formamido)-N1-(5'-phosphoribosyl)acetamidine + L-Glutamate (R04463, EC 6.3.5.3). Catalysed by phosphoribosylformylglycinamidine synthase: purL (AB0856_001192).
5) 2-(Formamido)-N1-(5'-phosphoribosyl)acetamidine <=> Aminoimidazole ribotide. ATP + 2-(Formamido)-N1-(5'-phosphoribosyl)acetamidine <=> ADP + Orthophosphate + Aminoimidazole ribotide (R04208, EC 6.3.3.1). Catalysed by phosphoribosylformylglycinamidine cyclo-ligase: purM (AB0856_002498).
6) Aminoimidazole ribotide <=> 5-Carboxyamino-1-(5-phospho-D-ribosyl)imidazole. ATP + Aminoimidazole ribotide + HCO3- <=> ADP + Orthophosphate + 5-Carboxyamino-1-(5-phospho-D-ribosyl)imidazole (R07404, EC 6.3.4.18). Catalysed by 5-(carboxyamino)imidazole ribonucleotide synthase: purK (AB0856_003297).
7) 5-Carboxyamino-1-(5-phospho-D-ribosyl)imidazole <=> 1-(5-Phospho-D-ribosyl)-5-amino-4-imidazolecarboxylate. Reaction R07405.
8) 1-(5-Phospho-D-ribosyl)-5-amino-4-imidazolecarboxylate <=> 1-(5'-Phosphoribosyl)-5-amino-4-(N-succinocarboxamide)-imidazole. ATP + 1-(5-Phospho-D-ribosyl)-5-amino-4-imidazolecarboxylate + L-Aspartate <=> ADP + Orthophosphate + 1-(5'-Phosphoribosyl)-5-amino-4-(N-succinocarboxamide)-imidazole (R04591, EC 6.3.2.6). Catalysed by phosphoribosylaminoimidazole-succinocarboxamide synthase: AB0856_002484.
9) 1-(5'-Phosphoribosyl)-5-amino-4-(N-succinocarboxamide)-imidazole <=> 1-(5'-Phosphoribosyl)-5-amino-4-imidazolecarboxamide. 1-(5'-Phosphoribosyl)-5-amino-4-(N-succinocarboxamide)-imidazole <=> Fumarate + 1-(5'-Phosphoribosyl)-5-amino-4-imidazolecarboxamide (R04559, EC 4.3.2.2). Catalysed by adenylosuccinate lyase: purB (AB0856_002560).
10) 1-(5'-Phosphoribosyl)-5-amino-4-imidazolecarboxamide <=> 1-(5'-Phosphoribosyl)-5-formamido-4-imidazolecarboxamide. 10-Formyltetrahydrofolate + 1-(5'-Phosphoribosyl)-5-amino-4-imidazolecarboxamide <=> Tetrahydrofolate + 1-(5'-Phosphoribosyl)-5-formamido-4-imidazolecarboxamide (R04560, EC 2.1.2.3). Catalysed by phosphoribosylaminoimidazolecarboxamide formyltransferase / IMP cyclohydrolase: purH (AB0856_000396).
11) 1-(5'-Phosphoribosyl)-5-formamido-4-imidazolecarboxamide <=> IMP. IMP + H2O <=> 1-(5'-Phosphoribosyl)-5-formamido-4-imidazolecarboxamide (R01127, EC 3.5.4.10). Catalysed by phosphoribosylaminoimidazolecarboxamide formyltransferase / IMP cyclohydrolase: purH.

Name of this pathway: Metabolic pathways - Xenorhabdus stockiae
KEGG pathway xsk01100
Class: Pathway map
